Metabolic pathways - Zerene cesonia (dogface butterfly) (part 10 of 10)
KEGG pathway zce01100
Organism: Zerene cesonia (dogface butterfly) (Eukaryotes > Animals > Insects > Lepidoptera)
Derived from the reference map by orthology, which does not show that the pathway is active here.

Other genes on the map
Pfrx (119838647): 6-phosphofructo-2-kinase/fructose-2, 6-bisphosphatase isoform X1 [K19029; EC 2.7.1.105, 3.1.3.46]
Tdc2 (119835054): tyrosine decarboxylase [K22329; EC 4.1.1.25]
119837871: fumarylacetoacetate hydrolase domain-containing protein 2-like [K29029; EC 5.3.2.2]

Modules complete in this genome
Serine biosynthesis, glycerate-3P => serine (M00020)
GABA (gamma-Aminobutyrate) shunt (M00027)
C10-C20 isoprenoid biosynthesis, non-plant eukaryotes (M00367)
Methionine degradation (M00035)
Ubiquinone biosynthesis, eukaryotes, 4-hydroxybenzoate + polyprenyl-PP => ubiquinone (M00128)
Pyrimidine degradation, uracil => beta-alanine, thymine => 3-aminoisobutanoate (M00046)
De novo purine biosynthesis, PRPP + glutamine => IMP (M00048)
Adenine ribonucleotide biosynthesis, IMP => ADP,ATP (M00049)
Guanine ribonucleotide biosynthesis, IMP => GDP,GTP (M00050)
Pyrimidine ribonucleotide biosynthesis, UMP => UDP/UTP,CDP/CTP (M00052)
Inositol phosphate metabolism, PI=> PIP2 => Ins(1,4,5)P3 => Ins(1,3,4,5)P4 (M00130)
Polyamine biosynthesis, arginine => ornithine => putrescine (M00134)
Deoxyribonucleotide biosynthesis, ADP/GDP/CDP/UDP => dATP/dGTP/dCTP/dUTP (M00053)
beta-Oxidation, acyl-CoA synthesis (M00086)
C1-unit interconversion, eukaryotes (M00141)
N-glycan precursor biosynthesis (M00055)
Glycosaminoglycan biosynthesis, heparan sulfate backbone (M00059)
Cysteine biosynthesis, homocysteine + serine => cysteine (M00338)
Tyrosine degradation, tyrosine => homogentisate (M00044)
NADH dehydrogenase (ubiquinone) Fe-S protein/flavoprotein complex, mitochondria (M00143)
Succinate dehydrogenase (ubiquinone) (M00148)
Citrate cycle, first carbon oxidation, oxaloacetate => 2-oxoglutarate (M00010)
Glycolysis, core module involving three-carbon compounds (M00002)
Gluconeogenesis, oxaloacetate => fructose-6P (M00003)
Pentose phosphate pathway (Pentose phosphate cycle) (M00004)
PRPP biosynthesis, ribose-5P => PRPP (M00005)
Pentose phosphate pathway, oxidative phase, glucose-6P => ribulose-5P (M00006)
Glycolysis (Embden-Meyerhof pathway), glucose => pyruvate (M00001)
Glutathione biosynthesis, glutamate => glutathione (M00118)
Fatty acid elongation in endoplasmic reticulum (M00415)
Pentose phosphate pathway, non-oxidative phase, fructose-6P => ribose-5P (M00007)
Malonate semialdehyde pathway, propanoyl-CoA => acetyl-CoA (M00013)
Glucuronate pathway (uronate pathway) (M00014)
Proline biosynthesis, glutamate => proline (M00015)
Coenzyme A biosynthesis, pantothenate => CoA (M00120)
Acylglycerol degradation (M00098)
Sphingosine biosynthesis (M00099)
Sphingosine degradation (M00100)
Purine degradation, xanthine => urea (M00546)
Cytochrome bc1 complex respiratory unit (M00151)
UDP-Glc biosynthesis, Glc => UDP-Glc (M00549)
Galactose degradation, Leloir pathway, galactose => alpha-D-glucose-1P (M00632)
UDP-Gal biosynthesis, Gal => UDP-Gal (M00554)
N-glycan precursor trimming (M00073)
V-type ATPase, eukaryotes (M00160)
Fatty acid biosynthesis, initiation (M00082)
Fatty acid biosynthesis, elongation (M00083)
Fatty acid elongation in mitochondria (M00085)
beta-Oxidation (M00087)
Triacylglycerol biosynthesis (M00089)
Phosphatidylcholine (PC) biosynthesis, choline => PC (M00090)
Phosphatidylethanolamine (PE) biosynthesis, ethanolamine => PE (M00092)
Ceramide biosynthesis (M00094)
beta-Oxidation, peroxisome, VLCFA (M00861)
Heme biosynthesis, animals and fungi, glycine => heme (M00868)
Tetrahydrobiopterin biosynthesis, GTP => BH4 (M00842)
Arginine biosynthesis, ornithine => arginine (M00844)
Glycogen degradation, glycogen => glucose-6P (M00855)
Glycogen biosynthesis, glucose-1P => glycogen/starch (M00854)
Lipoic acid biosynthesis, eukaryotes, octanoyl-ACP => dihydrolipoyl-H (M00882)
Lipoic acid biosynthesis, animals and bacteria, octanoyl-ACP => dihydrolipoyl-H => dihydrolipoyl-E2 (M00883)
Molybdenum cofactor biosynthesis, GTP => molybdenum cofactor (M00880)
UDP-GlcNAc biosynthesis, eukaryotes, Fru-6P => UDP-GlcNAc (M00892)
Pyrimidine deoxyribonucleotide biosynthesis, UDP => dTTP (M00938)
Proline degradation, proline => glutamate (M00970)
Proline metabolism (M00972)
Guanine ribonucleotide degradation, GMP => Urate (M00959)
Adenine ribonucleotide degradation, AMP => Urate (M00958)
GDP-L-Fuc biosynthesis, GDP-Man => GDP-L-Fuc (M01016)
GPI-anchor remodeling (M00983)
Molting hormone biosynthesis, insects, 2,22,25-trideoxyecdysone => ecdysone => 20-hydroxyecdysone (M01013)
UDP-GlcNAc biosynthesis, GlcNAc => UDP-GlcNAc (M01003)
GDP-Man biosynthesis, Man => GDP-Man (M01015)
Juvenile hormone biosynthesis, insects, farnesyl-PP => juvenile hormone III (M01047)
GDP-Man biosynthesis, Fru-6P => GDP-Man (M01000)

Related pathways
Glycolysis / Gluconeogenesis; Citrate cycle (TCA cycle); Pentose phosphate pathway; Pentose and glucuronate interconversions; Fructose and mannose metabolism; Galactose metabolism; Ascorbate and aldarate metabolism; Fatty acid biosynthesis; Fatty acid elongation; Fatty acid degradation; Steroid biosynthesis; Ubiquinone and other terpenoid-quinone biosynthesis; Oxidative phosphorylation; Arginine biosynthesis; Purine metabolism; Caffeine metabolism; Pyrimidine metabolism; Alanine, aspartate and glutamate metabolism; Glycine, serine and threonine metabolism; Cysteine and methionine metabolism; Valine, leucine and isoleucine degradation; Valine, leucine and isoleucine biosynthesis; Lysine degradation; Arginine and proline metabolism; Histidine metabolism; Tyrosine metabolism; Phenylalanine metabolism; Tryptophan metabolism; Phenylalanine, tyrosine and tryptophan biosynthesis; beta-Alanine metabolism; Taurine and hypotaurine metabolism; Phosphonate and phosphinate metabolism; Selenocompound metabolism; D-Amino acid metabolism; Glutathione metabolism; Starch and sucrose metabolism; N-Glycan biosynthesis; Other glycan degradation; Mucin type O-glycan biosynthesis; Various types of N-glycan biosynthesis; Other types of O-glycan biosynthesis; Mannose type O-glycan biosynthesis; Amino sugar and nucleotide sugar metabolism; Glycosaminoglycan degradation; Glycosaminoglycan biosynthesis - chondroitin sulfate / dermatan sulfate; Glycosaminoglycan biosynthesis - heparan sulfate / heparin; Glycerolipid metabolism; Inositol phosphate metabolism; Glycosylphosphatidylinositol (GPI)-anchor biosynthesis; Glycerophospholipid metabolism; Ether lipid metabolism; Arachidonic acid metabolism; Linoleic acid metabolism; alpha-Linolenic acid metabolism; Sphingolipid metabolism; Glycosphingolipid biosynthesis - lacto and neolacto series; Glycosphingolipid biosynthesis - globo and isoglobo series; Glycosphingolipid biosynthesis - ganglio series; Pyruvate metabolism; Glyoxylate and dicarboxylate metabolism; Propanoate metabolism; Butanoate metabolism; One carbon pool by folate; Thiamine metabolism; Riboflavin metabolism; Vitamin B6 metabolism; Nicotinate and nicotinamide metabolism; Pantothenate and CoA biosynthesis; Biotin metabolism; Lipoic acid metabolism; Folate biosynthesis; Retinol metabolism; Porphyrin metabolism; Terpenoid backbone biosynthesis; Nitrogen metabolism; Sulfur metabolism; Metabolism of xenobiotics by cytochrome P450; Insect hormone biosynthesis; Drug metabolism - cytochrome P450; Drug metabolism - other enzymes; Biosynthesis of unsaturated fatty acids
